Alternate Carbon Metabolism in an organism or community that the file does not name
Subsystem of bg11-EX_photon_e478.046-treatment_1h_31.5Context_Model (extrevaro/e-merlin), a genome-scale metabolic model of an organism or community that the file does not name. It holds 15 reactions and 18 genes.
The model file names no subsystems; reactions are grouped by the subsystem or pathway that their identifiers have in BiGG, VMH, KEGG or MetaCyc, so a group may be only a fragment of its pathway.

1. Alcohol dehydrogenase (glycerol), EC 1.1.1.21, 1.1.1.72
   H+ + Nicotinamide adenine dinucleotide - reduced + D-Glyceraldehyde ⇌ Nicotinamide adenine dinucleotide + Glycerol  (cytosol)
   Genes: SGL_RS04900

2. Glycerol dehydrogenase, EC 1.1.1.6
   Nicotinamide adenine dinucleotide + Glycerol → H+ + Nicotinamide adenine dinucleotide - reduced + Dihydroxyacetone  (cytosol)
   Genes: SGL_RS11025

3. Hexokinase (D-fructose:ATP), EC 2.7.1.1, 2.7.1.4
   ATP C10H12N5O13P3 + D-Fructose → ADP C10H12N5O10P2 + H+ + D-Fructose 6-phosphate  (cytosol)
   Genes: SGL_RS06955

4. Mannose-6-phosphate isomerase, EC 5.3.1.8
   D-Mannose 6-phosphate ⇌ D-Fructose 6-phosphate  (cytosol)
   Genes: SGL_RS14110

5. Hydroxypyruvate reductase (NADH), EC 1.1.1.26, 1.1.1.29, 1.1.1.81
   H+ + Nicotinamide adenine dinucleotide - reduced + Hydroxypyruvate → Nicotinamide adenine dinucleotide + (R)-Glycerate  (cytosol)
   Genes: SGL_RS08600 or SGL_RS17385

6. Tartronate semialdehyde reductase, EC 1.1.1, 1.1.1.60
   H+ + Nicotinamide adenine dinucleotide - reduced + 2-Hydroxy-3-oxopropanoate ⇌ Nicotinamide adenine dinucleotide + (R)-Glycerate  (cytosol)
   Genes: SGL_RS13640

7. Lacaldehyde reductase (S-propane-1,2-diol forming), EC 1.1.1.77
   H+ + Nicotinamide adenine dinucleotide - reduced + L-Lactaldehyde ⇌ Nicotinamide adenine dinucleotide + (S)-Propane-1,2-diol  (cytosol)
   Genes: SGL_RS15360

8. Deoxyribose-phosphate aldolase, EC 4.1.2.4
   2-Deoxy-D-ribose 5-phosphate → Acetaldehyde + Glyceraldehyde 3-phosphate  (cytosol)
   Genes: SGL_RS07490

9. Aldehyde dehydrogenase (acetaldehyde, NAD), EC 1.2.1.3, 1.2.1.5
   H2O + Nicotinamide adenine dinucleotide + Acetaldehyde ⇌ 2 H+ + Nicotinamide adenine dinucleotide - reduced + Acetate  (cytosol)
   Genes: SGL_RS15360

10. Phosphomannomutase, EC 5.4.2.8
   D-Mannose 1-phosphate ⇌ D-Mannose 6-phosphate  (cytosol)
   Genes: SGL_RS09775 or SGL_RS17400

11. Phosphopentomutase, EC 5.4.2, 5.4.2.2, 5.4.2.7
   Alpha-D-Ribose 1-phosphate ⇌ Alpha-D-Ribose 5-phosphate  (cytosol)
   Genes: SGL_RS07655

12. Phosphofructokinase, EC 2.7.1.11, 2.7.1.144, 2.7.1.56
   ATP C10H12N5O13P3 + D-Tagatose 6-phosphate → ADP C10H12N5O10P2 + H+ + D-Tagatose 1,6-biphosphate  (cytosol)
   Genes: SGL_RS03255

13. Phosphoglucomutase, EC 5.4.2.2, 5.4.2.5, 5.4.2.8
   D-Glucose 1-phosphate ⇌ D-Glucose 6-phosphate  (cytosol)
   Genes: SGL_RS17740

14. Phosphoglycolate phosphatase, EC 3.1.3.18
   H2O + 2-Phosphoglycolate → Phosphate + Glycolate C2H3O3  (cytosol)
   Genes: SGL_RS04365 or SGL_RS06975 or SGL_RS18055

15. UDPglucose 4-epimerase, EC 5.1.3.2
   UDPglucose ⇌ UDPgalactose  (cytosol)
   Genes: SGL_RS08980